One subsystem of BiGGr 562_10888, a genome-scale metabolic model of Escherichia coli (genome 562.10888): 268 reactions and 9 genes (part 2 of 2).
The model file names no subsystems; reactions are grouped by the subsystem or pathway that their identifiers have in BiGG, VMH, KEGG or MetaCyc, so a group may be only a fragment of its pathway.

135. N-Acetyl-D-glucosamine transport via diffusion (extracellular to periplasm)
   N-acetyl-D-glucosamine [extracellular space] <=> N-acetyl-D-glucosamine [periplasm]
   Genes: OOACHKCM_00061 or OOACHKCM_00764 or OOACHKCM_01214 or OOACHKCM_02088

136. L-methionine transport via diffusion (extracellular to periplasm)
   L-methionine [extracellular space] <=> L-methionine [periplasm]
   Genes: OOACHKCM_00061 or OOACHKCM_00764 or OOACHKCM_01214 or OOACHKCM_02088

137. mannitol transport via diffusion (extracellular to periplasm)
   D-mannitol [extracellular space] <=> D-mannitol [periplasm]
   Genes: OOACHKCM_01214 or OOACHKCM_02088 or OOACHKCM_00061 or OOACHKCM_00764

138. glucose 6-phosphate transport via diffusion (extracellular to periplasm)
   D-glucopyranose 6-phosphate(2-) [extracellular space] <=> D-glucopyranose 6-phosphate(2-) [periplasm]
   Genes: OOACHKCM_00061 or OOACHKCM_00764 or OOACHKCM_01214 or OOACHKCM_02088

139. sodium transport via diffusion (extracellular to periplasm)
   sodium(1+) [extracellular space] <=> sodium(1+) [periplasm]
   Genes: OOACHKCM_00061 or OOACHKCM_00764 or OOACHKCM_01214 or OOACHKCM_02088

140. molybdate transport via diffusion (extracellular to periplasm)
   molybdate [extracellular space] <=> molybdate [periplasm]
   Genes: OOACHKCM_00061 or OOACHKCM_00764 or OOACHKCM_01214 or OOACHKCM_02088

141. nickel transport via diffusion (extracellular to periplasm)
   nickel(2+) [extracellular space] <=> nickel(2+) [periplasm]
   Genes: OOACHKCM_00061 or OOACHKCM_00764 or OOACHKCM_01214 or OOACHKCM_02088

142. Nicotinic acid transport via diffusion (extracellular to periplasm)
   nicotinate [extracellular space] <=> nicotinate [periplasm]
   Genes: OOACHKCM_00061 or OOACHKCM_00764 or OOACHKCM_01214 or OOACHKCM_02088

143. ammonia transport via diffusion (extracellular to periplasm)
   ammonium [extracellular space] <=> ammonium [periplasm]
   Genes: OOACHKCM_01214 or OOACHKCM_02088 or OOACHKCM_00061 or OOACHKCM_00764

144. hydrogen peroxide transport via diffusion (external)
   hydrogen peroxide [extracellular space] <=> hydrogen peroxide [periplasm]
   Genes: OOACHKCM_00061 or OOACHKCM_00764 or OOACHKCM_01214 or OOACHKCM_02088

145. adenine transport via diffusion (extracellular to periplasm)
   adenine [extracellular space] <=> adenine [periplasm]
   Genes: OOACHKCM_00061 or OOACHKCM_00764 or OOACHKCM_01214 or OOACHKCM_02088

146. arsenite transport via diffusion (extracellular to periplasm)
   arsenite(3-) [extracellular space] <=> arsenite(3-) [periplasm]
   Genes: OOACHKCM_00061 or OOACHKCM_00764 or OOACHKCM_01214 or OOACHKCM_02088

147. agmatine transport via diffusion (extracellular to periplasm)
   agmatinium(2+) [extracellular space] <=> agmatinium(2+) [periplasm]
   Genes: OOACHKCM_00061 or OOACHKCM_00764 or OOACHKCM_01214 or OOACHKCM_02088

148. L-alanine transport via diffusion (extracellular to periplasm)
   L-alanine [extracellular space] <=> L-alanine [periplasm]
   Genes: OOACHKCM_00061 or OOACHKCM_01214 or OOACHKCM_02088 or OOACHKCM_00764

149. beta-alanine transport via diffusion (extracellular to periplasm)
   beta-alanine [extracellular space] <=> beta-alanine [periplasm]
   Genes: OOACHKCM_00061 or OOACHKCM_00764 or OOACHKCM_01214 or OOACHKCM_02088

150. D-Alanine transport via diffusion (extracellular to periplasm)
   D-alanine [extracellular space] <=> D-alanine [periplasm]
   Genes: OOACHKCM_00061 or OOACHKCM_00764 or OOACHKCM_01214 or OOACHKCM_02088

151. 2-O-alpha-mannosyl-D-glycerate transport via diffusion (extracellular to periplasm)
   2-(alpha-D-mannosyl)-D-glycerate [extracellular space] <=> 2-(alpha-D-mannosyl)-D-glycerate [periplasm]
   Genes: OOACHKCM_00061 or OOACHKCM_00764 or OOACHKCM_01214 or OOACHKCM_02088

152. AMP transport via diffusion (extracellular to periplasm)
   adenosine 5'-monophosphate(2-) [extracellular space] <=> adenosine 5'-monophosphate(2-) [periplasm]
   Genes: OOACHKCM_02088 or OOACHKCM_00061 or OOACHKCM_00764 or OOACHKCM_01214

153. D-fructuronate transport via diffusion (extracellular)
   D-fructofuranuronate [extracellular space] <=> D-fructofuranuronate [periplasm]
   Genes: OOACHKCM_00061 or OOACHKCM_00764 or OOACHKCM_01214 or OOACHKCM_02088

154. L-arabinose transport via diffusion (extracellular to periplasm)
   aldehydo-L-arabinose [extracellular space] <=> aldehydo-L-arabinose [periplasm]
   Genes: OOACHKCM_00061 or OOACHKCM_00764 or OOACHKCM_01214 or OOACHKCM_02088

155. L-arginine transport via diffusion (extracellular to periplasm)
   L-argininium(1+) [extracellular space] <=> L-argininium(1+) [periplasm]
   Genes: OOACHKCM_00061 or OOACHKCM_00764 or OOACHKCM_01214 or OOACHKCM_02088

156. L-ascorbate transport via diffusion (extracellular to periplasm)
   L-ascorbic acid [extracellular space] <=> L-ascorbic acid [periplasm]
   Genes: OOACHKCM_00061 or OOACHKCM_00764 or OOACHKCM_01214 or OOACHKCM_02088

157. D-glycerate transport via diffusion (extracellular to periplasm)
   D-glycerate [extracellular space] <=> D-glycerate [periplasm]
   Genes: OOACHKCM_00061 or OOACHKCM_00764 or OOACHKCM_01214 or OOACHKCM_02088

158. Butyrate transport via diffusion (extracellular to periplasm)
   butyrate [extracellular space] <=> butyrate [periplasm]
   Genes: OOACHKCM_00061 or OOACHKCM_00764 or OOACHKCM_01214 or OOACHKCM_02088

159. choline transport via diffusion (extracellular to periplasm)
   choline [extracellular space] <=> choline [periplasm]
   Genes: OOACHKCM_00061 or OOACHKCM_00764 or OOACHKCM_01214 or OOACHKCM_02088

160. S-methyl-L-methionine transport via diffusion (extracellular to periplasm)
   S-methyl-L-methionine [extracellular space] <=> S-methyl-L-methionine [periplasm]
   Genes: OOACHKCM_00061 or OOACHKCM_00764 or OOACHKCM_01214 or OOACHKCM_02088

161. iron (III) transport via diffusion (extracellular to periplasm)
   iron(3+) [extracellular space] <=> iron(3+) [periplasm]
   Genes: OOACHKCM_00061 or OOACHKCM_00764 or OOACHKCM_01214 or OOACHKCM_02088

162. magnesium (Mg+2) transport via diffusion (extracellular to periplasm)
   magnesium(2+) [extracellular space] <=> magnesium(2+) [periplasm]
   Genes: OOACHKCM_00061 or OOACHKCM_00764 or OOACHKCM_01214 or OOACHKCM_02088

163. zinc (Zn+2) transport via diffusion (extracellular to periplasm)
   zinc(2+) [extracellular space] <=> zinc(2+) [periplasm]
   Genes: OOACHKCM_00061 or OOACHKCM_00764 or OOACHKCM_01214 or OOACHKCM_02088

164. cadmium (Cd+2) transport via diffusion (extracellular to periplasm)
   cadmium(2+) [extracellular space] <=> cadmium(2+) [periplasm]
   Genes: OOACHKCM_00061 or OOACHKCM_00764 or OOACHKCM_01214 or OOACHKCM_02088

165. CO2 transport via diffusion (extracellular to periplasm)
   CO2 [extracellular space] <=> CO2 [periplasm]
   Genes: OOACHKCM_00061 or OOACHKCM_00764 or OOACHKCM_01214 or OOACHKCM_02088

166. L-carnitine transport via diffusion (extracellular to periplasm)
   (R)-carnitine [extracellular space] <=> (R)-carnitine [periplasm]
   Genes: OOACHKCM_00061 or OOACHKCM_00764 or OOACHKCM_01214 or OOACHKCM_02088

167. cobalt (Co+2) transport via diffusion (extracellular to periplasm)
   cobalt(2+) [extracellular space] <=> cobalt(2+) [periplasm]
   Genes: OOACHKCM_00061 or OOACHKCM_00764 or OOACHKCM_01214 or OOACHKCM_02088

168. deoxyinosine transport via diffusion (extracellular to periplasm)
   2'-deoxyinosine [extracellular space] <=> 2'-deoxyinosine [periplasm]
   Genes: OOACHKCM_00061 or OOACHKCM_00764 or OOACHKCM_01214 or OOACHKCM_02088

169. dIMP transport via diffusion (extracellular to periplasm)
   2'-deoxyinosine 5'-phosphate(2-) [extracellular space] <=> 2'-deoxyinosine 5'-phosphate(2-) [periplasm]
   Genes: OOACHKCM_00061 or OOACHKCM_00764 or OOACHKCM_01214 or OOACHKCM_02088

170. Dimethyl sulfide transport via diffusion (extracellular to periplasm)
   dimethyl sulfide [extracellular space] <=> dimethyl sulfide [periplasm]
   Genes: OOACHKCM_00061 or OOACHKCM_00764 or OOACHKCM_01214 or OOACHKCM_02088

171. cytosine transport via diffusion (extracellular to periplasm)
   cytosine [extracellular space] <=> cytosine [periplasm]
   Genes: OOACHKCM_00061 or OOACHKCM_00764 or OOACHKCM_01214 or OOACHKCM_02088

172. Cyanate transport via diffusion (extracellular to periplasm)
   cyanate [extracellular space] <=> cyanate [periplasm]
   Genes: OOACHKCM_02088 or OOACHKCM_00061 or OOACHKCM_00764 or OOACHKCM_01214

173. mercury (Hg+2) transport via diffusion (extracellular to periplasm)
   mercury(2+) [extracellular space] <=> mercury(2+) [periplasm]
   Genes: OOACHKCM_00061 or OOACHKCM_00764 or OOACHKCM_01214 or OOACHKCM_02088

174. xanthosine transport via diffusion (extracellular to periplasm)
   xanthosine [extracellular space] <=> xanthosine [periplasm]
   Genes: OOACHKCM_00061 or OOACHKCM_00764 or OOACHKCM_01214 or OOACHKCM_02088

175. L-cysteine transport via diffusion (extracellular to periplasm)
   L-cysteine zwitterion [extracellular space] <=> L-cysteine zwitterion [periplasm]
   Genes: OOACHKCM_00061 or OOACHKCM_00764 or OOACHKCM_01214 or OOACHKCM_02088

176. cytidine transport via diffusion (extracellular to periplasm)
   cytidine [extracellular space] <=> cytidine [periplasm]
   Genes: OOACHKCM_00061 or OOACHKCM_00764 or OOACHKCM_01214 or OOACHKCM_02088

177. Dihydroxyacetone transport via diffusion (extracellular to periplasm)
   dihydroxyacetone [extracellular space] <=> dihydroxyacetone [periplasm]
   Genes: OOACHKCM_00061 or OOACHKCM_00764 or OOACHKCM_01214 or OOACHKCM_02088

178. ethanol transport via diffusion (extracellular to periplasm)
   ethanol [extracellular space] <=> ethanol [periplasm]
   Genes: OOACHKCM_00061 or OOACHKCM_00764 or OOACHKCM_01214 or OOACHKCM_02088

179. Decanoate transport via diffusion (extracellular to periplasm)
   decanoate [extracellular space] <=> decanoate [periplasm]
   Genes: OOACHKCM_00061 or OOACHKCM_00764 or OOACHKCM_01214 or OOACHKCM_02088

180. acetoacetate transport via diffusion (extracellular to periplasm)
   acetoacetate [extracellular space] <=> acetoacetate [periplasm]
   Genes: OOACHKCM_00061 or OOACHKCM_00764 or OOACHKCM_01214 or OOACHKCM_02088

181. deoxyguanosine transport via diffusion (extracellular to periplasm)
   2'-deoxyguanosine [extracellular space] <=> 2'-deoxyguanosine [periplasm]
   Genes: OOACHKCM_00061 or OOACHKCM_00764 or OOACHKCM_01214 or OOACHKCM_02088

182. h2s transport via diffusion (extracellular to periplasm)
   hydrogen sulfide [extracellular space] <=> hydrogen sulfide [periplasm]
   Genes: OOACHKCM_01214 or OOACHKCM_02088 or OOACHKCM_00061 or OOACHKCM_00764

183. tyramine transport via diffusion (extracellular to periplasm)
   tyraminium [extracellular space] <=> tyraminium [periplasm]
   Genes: OOACHKCM_00061 or OOACHKCM_00764 or OOACHKCM_01214 or OOACHKCM_02088

184. CMP transport via diffusion (extracellular to periplasm)
   cytidine 5'-monophosphate(2-) [extracellular space] <=> cytidine 5'-monophosphate(2-) [periplasm]
   Genes: OOACHKCM_00061 or OOACHKCM_00764 or OOACHKCM_01214 or OOACHKCM_02088

185. dUMP transport via diffusion (extracellular to periplasm)
   dUMP(2-) [extracellular space] <=> dUMP(2-) [periplasm]
   Genes: OOACHKCM_00061 or OOACHKCM_00764 or OOACHKCM_01214 or OOACHKCM_02088

186. XMP transport via diffusion (extracellular to periplasm)
   5'-xanthylate(2-) [extracellular space] <=> 5'-xanthylate(2-) [periplasm]
   Genes: OOACHKCM_00061 or OOACHKCM_00764 or OOACHKCM_01214 or OOACHKCM_02088

187. formaldehyde transport via diffusion (extracellular to periplasm)
   formaldehyde [extracellular space] <=> formaldehyde [periplasm]
   Genes: OOACHKCM_00061 or OOACHKCM_00764 or OOACHKCM_01214 or OOACHKCM_02088

188. copper (Cu+2) transport via diffusion (extracellular to periplasm)
   copper(2+) [extracellular space] <=> copper(2+) [periplasm]
   Genes: OOACHKCM_01214 or OOACHKCM_02088 or OOACHKCM_00061 or OOACHKCM_00764

189. chloride (Cl-1) transport via diffusion (extracellular to periplasm)
   chloride [extracellular space] <=> chloride [periplasm]
   Genes: OOACHKCM_00061 or OOACHKCM_00764 or OOACHKCM_01214 or OOACHKCM_02088

190. D-cysteine transport via diffusion (extracellular to periplasm)
   D-cysteine zwitterion [extracellular space] <=> D-cysteine zwitterion [periplasm]
   Genes: OOACHKCM_00061 or OOACHKCM_00764 or OOACHKCM_01214 or OOACHKCM_02088

191. GMP transport via diffusion (extracellular to periplasm)
   guanosine 5'-monophosphate(2-) [extracellular space] <=> guanosine 5'-monophosphate(2-) [periplasm]
   Genes: OOACHKCM_02088 or OOACHKCM_00061 or OOACHKCM_00764 or OOACHKCM_01214

192. IMP transport via diffusion (extracellular to periplasm)
   IMP(2-) [extracellular space] <=> IMP(2-) [periplasm]
   Genes: OOACHKCM_00061 or OOACHKCM_00764 or OOACHKCM_01214 or OOACHKCM_02088

193. glycero-3-phospho-1-inositol transport via diffusion (extracellular to periplasm)
   1-(sn-glycero-3-O-phosphonato)-1D-myo-inositol [extracellular space] <=> 1-(sn-glycero-3-O-phosphonato)-1D-myo-inositol [periplasm]
   Genes: OOACHKCM_00061 or OOACHKCM_00764 or OOACHKCM_01214 or OOACHKCM_02088

194. glycerophoglycerol transport via diffusion (extracellular to periplasm)
   sn-glycero-3-phosphoglycerol(1-) [extracellular space] <=> sn-glycero-3-phosphoglycerol(1-) [periplasm]
   Genes: OOACHKCM_00061 or OOACHKCM_00764 or OOACHKCM_01214 or OOACHKCM_02088

195. glycero-3-phosphoethanolamine transport via diffusion (extracellular to periplasm)
   glycerophosphatidylethanolamine [extracellular space] <=> glycerophosphatidylethanolamine [periplasm]
   Genes: OOACHKCM_00764 or OOACHKCM_01214 or OOACHKCM_02088 or OOACHKCM_00061

196. glycero-3-phosphocholine transport via diffusion (extracellular to periplasm)
   choline alfoscerate [extracellular space] <=> choline alfoscerate [periplasm]
   Genes: OOACHKCM_00061 or OOACHKCM_00764 or OOACHKCM_01214 or OOACHKCM_02088

197. UMP transport via diffusion (extracellular to periplasm)
   uridine 5'-monophosphate(2-) [extracellular space] <=> uridine 5'-monophosphate(2-) [periplasm]
   Genes: OOACHKCM_00764 or OOACHKCM_01214 or OOACHKCM_02088 or OOACHKCM_00061

198. D-glucose 1-phosphate transport via diffusion
   D-glucopyranose 1-phosphate(2-) [extracellular space] <=> D-glucopyranose 1-phosphate(2-) [periplasm]
   Genes: OOACHKCM_00061 or OOACHKCM_00764 or OOACHKCM_01214 or OOACHKCM_02088

199. shikimate transport via diffusion (extracellular to periplasm)
   shikimate [extracellular space] <=> shikimate [periplasm]
   Genes: OOACHKCM_00061 or OOACHKCM_00764 or OOACHKCM_01214 or OOACHKCM_02088

200. Manganese (Mn+2) transport via diffusion (extracellular to periplasm)
   manganese(2+) [extracellular space] <=> manganese(2+) [periplasm]
   Genes: OOACHKCM_00061 or OOACHKCM_00764 or OOACHKCM_01214 or OOACHKCM_02088

201. D-galactose 1-phosphate transport via diffusion (extracellular to periplasm)
   alpha-D-galactose 1-phosphate(2-) [extracellular space] <=> alpha-D-galactose 1-phosphate(2-) [periplasm]
   Genes: OOACHKCM_00061 or OOACHKCM_00764 or OOACHKCM_01214 or OOACHKCM_02088

202. superoxide anion transport via diffusion (extracellular to periplasm)
   superoxide [extracellular space] <=> superoxide [periplasm]
   Genes: OOACHKCM_01214 or OOACHKCM_02088 or OOACHKCM_00061 or OOACHKCM_00764

203. L-homoserine transport via diffusion (extracellular to periplasm)
   L-homoserine [extracellular space] <=> L-homoserine [periplasm]
   Genes: OOACHKCM_00061 or OOACHKCM_00764 or OOACHKCM_01214 or OOACHKCM_02088

204. SO2 transport via diffusion (extracellular to periplasm)
   sulfur dioxide [extracellular space] <=> sulfur dioxide [periplasm]
   Genes: OOACHKCM_00061 or OOACHKCM_00764 or OOACHKCM_01214 or OOACHKCM_02088

205. dAMP transport via diffusion (extracellular to periplasm)
   2'-deoxyadenosine 5'-monophosphate(2-) [extracellular space] <=> 2'-deoxyadenosine 5'-monophosphate(2-) [periplasm]
   Genes: OOACHKCM_00061 or OOACHKCM_00764 or OOACHKCM_01214 or OOACHKCM_02088

206. dCMP transport via diffusion (extracellular to periplasm)
   2'-deoxycytosine 5'-monophosphate(2-) [extracellular space] <=> 2'-deoxycytosine 5'-monophosphate(2-) [periplasm]
   Genes: OOACHKCM_00061 or OOACHKCM_00764 or OOACHKCM_01214 or OOACHKCM_02088

207. dGMP transport via diffusion (extracellular to periplasm)
   2'-deoxyguanosine 5'-monophosphate(2-) [extracellular space] <=> 2'-deoxyguanosine 5'-monophosphate(2-) [periplasm]
   Genes: OOACHKCM_00061 or OOACHKCM_00764 or OOACHKCM_01214 or OOACHKCM_02088

208. dTMP transport via diffusion (extracellular to periplasm)
   dTMP(2-) [extracellular space] <=> dTMP(2-) [periplasm]
   Genes: OOACHKCM_00061 or OOACHKCM_00764 or OOACHKCM_01214 or OOACHKCM_02088

209. O-Acetyl-L-serine transport via diffusion (extracellular to periplasm)
   O-acetyl-L-serine [extracellular space] <=> O-acetyl-L-serine [periplasm]
   Genes: OOACHKCM_01214 or OOACHKCM_02088 or OOACHKCM_00061 or OOACHKCM_00764

210. D-alanyl-D-alanine (DalaDala) transport via diffusion (extracellular to periplasm)
   D-alanyl-D-alanine zwitterion [extracellular space] <=> D-alanyl-D-alanine zwitterion [periplasm]
   Genes: OOACHKCM_00061 or OOACHKCM_00764 or OOACHKCM_01214 or OOACHKCM_02088

211. Malate transport via diffusion (extracellular to periplasm)
   (S)-malate(2-) [extracellular space] <=> (S)-malate(2-) [periplasm]
   Genes: OOACHKCM_00061 or OOACHKCM_00764 or OOACHKCM_01214 or OOACHKCM_02088

212. nitrate transport via diffusion (extracellular to periplasm)
   nitrate [extracellular space] <=> nitrate [periplasm]
   Genes: OOACHKCM_01214 or OOACHKCM_00061 or OOACHKCM_00764 or OOACHKCM_02088

213. ribose transport via diffusion (extracellular to periplasm)
   D-ribofuranose [extracellular space] <=> D-ribofuranose [periplasm]
   Genes: OOACHKCM_00061 or OOACHKCM_00764 or OOACHKCM_01214 or OOACHKCM_02088

214. Thiamine transport via diffusion (extracellular to periplasm)
   thiamine(1+) [extracellular space] <=> thiamine(1+) [periplasm]
   Genes: OOACHKCM_00061 or OOACHKCM_00764 or OOACHKCM_01214 or OOACHKCM_02088

215. L-xylulose transport via diffusion (extracellular to periplasm)
   L-xylulose [extracellular space] <=> L-xylulose [periplasm]
   Genes: OOACHKCM_00061 or OOACHKCM_00764 or OOACHKCM_01214 or OOACHKCM_02088

216. Allose transport via diffusion (extracellular to periplasm)
   aldehydo-D-allose [extracellular space] <=> aldehydo-D-allose [periplasm]
   Genes: OOACHKCM_00764 or OOACHKCM_00061 or OOACHKCM_01214 or OOACHKCM_02088

217. dihydroxyphenylacetaldehyde transport via diffusion (extracellular to periplasm)
   3,4-dihydroxyphenylacetaldehyde [extracellular space] <=> 3,4-dihydroxyphenylacetaldehyde [periplasm]
   Genes: OOACHKCM_00061 or OOACHKCM_00764 or OOACHKCM_01214 or OOACHKCM_02088

218. L-proline transport via diffusion (extracellular to periplasm)
   L-proline [extracellular space] <=> L-proline [periplasm]
   Genes: OOACHKCM_01214 or OOACHKCM_02088 or OOACHKCM_00061 or OOACHKCM_00764

219. guanosine transport via diffusion (extracellular to periplasm)
   guanosine [extracellular space] <=> guanosine [periplasm]
   Genes: OOACHKCM_00061 or OOACHKCM_00764 or OOACHKCM_01214 or OOACHKCM_02088

220. D-sorbitol transport via diffusion (extracellular to periplasm)
   D-glucitol [extracellular space] <=> D-glucitol [periplasm]
   Genes: OOACHKCM_00061 or OOACHKCM_00764 or OOACHKCM_01214 or OOACHKCM_02088

221. formate transport via diffusion (extracellular to periplasm)
   formate [extracellular space] <=> formate [periplasm]
   Genes: OOACHKCM_00061 or OOACHKCM_00764 or OOACHKCM_01214 or OOACHKCM_02088

222. alpha-ketoglutarate transport via diffusion (extracellular to periplasm)
   2-oxoglutarate(2-) [extracellular space] <=> 2-oxoglutarate(2-) [periplasm]
   Genes: OOACHKCM_00061 or OOACHKCM_00764 or OOACHKCM_01214 or OOACHKCM_02088

223. allantoin transport via diffusion (extracellular to periplasm)
   1-(5-hydroxy-2-oxo-2,3-dihydroimidazol-4-yl)urea [extracellular space] <=> 1-(5-hydroxy-2-oxo-2,3-dihydroimidazol-4-yl)urea [periplasm]
   Genes: OOACHKCM_00061 or OOACHKCM_00764 or OOACHKCM_01214 or OOACHKCM_02088

224. L-asparagine transport via diffusion (extracellular to periplasm)
   L-asparagine [extracellular space] <=> L-asparagine [periplasm]
   Genes: OOACHKCM_00061 or OOACHKCM_00764 or OOACHKCM_01214 or OOACHKCM_02088

225. propanal transport via diffusion (extracellular to periplasm)
   propanal [extracellular space] <=> propanal [periplasm]
   Genes: OOACHKCM_00061 or OOACHKCM_00764 or OOACHKCM_01214 or OOACHKCM_02088

226. calcium (Ca+2) transport via diffusion (extracellular to periplasm), EC 3.6.3.8
   calcium(2+) [extracellular space] <=> calcium(2+) [periplasm]
   Genes: OOACHKCM_00061 or OOACHKCM_00764 or OOACHKCM_01214 or OOACHKCM_02088

227. copper (Cu+1) transport via diffusion (extracellular to periplasm)
   copper(1+) [extracellular space] <=> copper(1+) [periplasm]
   Genes: OOACHKCM_00061 or OOACHKCM_00764 or OOACHKCM_01214 or OOACHKCM_02088

228. (R)-Propane-1,2-diol transport via diffusion (extracellular to periplasm)
   (R)-propane-1,2-diol [extracellular space] <=> (R)-propane-1,2-diol [periplasm]
   Genes: OOACHKCM_00061 or OOACHKCM_00764 or OOACHKCM_01214 or OOACHKCM_02088

229. L-Prolinylglycine transport via diffusion (extracellular to periplasm)
   L-prolinylglycine zwitterion [extracellular space] <=> L-prolinylglycine zwitterion [periplasm]
   Genes: OOACHKCM_00061 or OOACHKCM_00764 or OOACHKCM_01214 or OOACHKCM_02088

230. fructose 6-phosphate transport via diffusion (extracellular to periplasm)
   beta-D-fructofuranose 6-phosphate(2-) [extracellular space] <=> beta-D-fructofuranose 6-phosphate(2-) [periplasm]
   Genes: OOACHKCM_00061 or OOACHKCM_00764 or OOACHKCM_01214 or OOACHKCM_02088

231. D-glucosamine 6-phosphate transport via diffusion (extracellular to periplasm)
   alpha-D-glucosamine 6-phosphate(1-) [extracellular space] <=> alpha-D-glucosamine 6-phosphate(1-) [periplasm]
   Genes: OOACHKCM_00061 or OOACHKCM_00764 or OOACHKCM_01214 or OOACHKCM_02088

232. L-Cysteinylglycine transport via diffusion (extracellular to periplasm)
   L-cysteinylglycine zwitterion [extracellular space] <=> L-cysteinylglycine zwitterion [periplasm]
   Genes: OOACHKCM_00061 or OOACHKCM_00764 or OOACHKCM_01214 or OOACHKCM_02088

233. glutathione (ox) transport via diffusion (extracellular to periplasm)
   glutathione disulfide(2-) [extracellular space] <=> glutathione disulfide(2-) [periplasm]
   Genes: OOACHKCM_00061 or OOACHKCM_00764 or OOACHKCM_01214 or OOACHKCM_02088

234. glutathione transport via diffusion (extracellular to periplasm)
   glutathionate(1-) [extracellular space] <=> glutathionate(1-) [periplasm]
   Genes: OOACHKCM_00061 or OOACHKCM_00764 or OOACHKCM_01214 or OOACHKCM_02088

235. L-galactonate transport via diffusion (extracellular to periplasm)
   L-galactonate [extracellular space] <=> L-galactonate [periplasm]
   Genes: OOACHKCM_02088 or OOACHKCM_01214 or OOACHKCM_00764 or OOACHKCM_00061

236. D-Malate transport via diffusion (extracellular to periplasm)
   (R)-malate(2-) [extracellular space] <=> (R)-malate(2-) [periplasm]
   Genes: OOACHKCM_01214 or OOACHKCM_02088 or OOACHKCM_00061 or OOACHKCM_00764

237. Orotate transport via diffusion (extracellular to periplasm)
   orotate [extracellular space] <=> orotate [periplasm]
   Genes: OOACHKCM_01214 or OOACHKCM_00764 or OOACHKCM_02088 or OOACHKCM_00061

238. 5-Dehydro-D-gluconate transport via diffusion (extracellular to periplasm)
   5-dehydro-D-gluconate [extracellular space] <=> 5-dehydro-D-gluconate [periplasm]
   Genes: OOACHKCM_01214 or OOACHKCM_00061 or OOACHKCM_00764 or OOACHKCM_02088

239. tungstate transport via diffusion (extracellular to periplasm)
   tungstate [extracellular space] <=> tungstate [periplasm]
   Genes: OOACHKCM_00764 or OOACHKCM_02088 or OOACHKCM_01214 or OOACHKCM_00061

240. 5-Methylthio-D-ribose transport via proton diffusion (extracellular to periplasm)
   S-methyl-5-thio-D-ribofuranose [extracellular space] <=> S-methyl-5-thio-D-ribofuranose [periplasm]
   Genes: OOACHKCM_01214 or OOACHKCM_00764 or OOACHKCM_02088 or OOACHKCM_00061

241. propionate transport via diffusion
   propionate [extracellular space] <=> propionate [periplasm]
   Genes: OOACHKCM_00061 or OOACHKCM_01214 or OOACHKCM_00764 or OOACHKCM_02088

242. psicoselysine transporter via diffusion (extracellular)
   psicosyllysine(1+) [extracellular space] <=> psicosyllysine(1+) [periplasm]
   Genes: OOACHKCM_00764 or OOACHKCM_02088 or OOACHKCM_01214 or OOACHKCM_00061

243. thymine transport via diffusion (extracellular to periplasm)
   thymine [extracellular space] <=> thymine [periplasm]
   Genes: OOACHKCM_00061 or OOACHKCM_01214 or OOACHKCM_02088 or OOACHKCM_00764

244. L-alanyl-D-glutamate transport via diffusion (extracellular to periplasm)
   L-alanyl-D-glutamate(1-) [extracellular space] <=> L-alanyl-D-glutamate(1-) [periplasm]
   Genes: OOACHKCM_02088 or OOACHKCM_01214 or OOACHKCM_00061 or OOACHKCM_00764

245. 3-hydroxypropionate transport via diffusion (extracellular to periplasm)
   3-hydroxypropionate [extracellular space] <=> 3-hydroxypropionate [periplasm]
   Genes: OOACHKCM_01214 or OOACHKCM_00764 or OOACHKCM_02088 or OOACHKCM_00061

246. Minocycline transport via diffusion (extracellular to periplasm)
   minocycline zwitterion [extracellular space] <=> minocycline zwitterion [periplasm]
   Genes: OOACHKCM_01214 or OOACHKCM_00061 or OOACHKCM_00764 or OOACHKCM_02088

247. Doxorubicin transport via diffusion (extracellular to periplasm)
   doxorubicin [extracellular space] <=> doxorubicin [periplasm]
   Genes: OOACHKCM_00764 or OOACHKCM_02088 or OOACHKCM_01214 or OOACHKCM_00061

248. selenate transport via diffusion (extracellular to periplasm)
   selenate [extracellular space] <=> selenate [periplasm]
   Genes: OOACHKCM_01214 or OOACHKCM_00764 or OOACHKCM_02088 or OOACHKCM_00061

249. Methanol transport via diffusion (extracellular to periplasm)
   methanol [extracellular space] <=> methanol [periplasm]
   Genes: OOACHKCM_00764 or OOACHKCM_01214 or OOACHKCM_02088 or OOACHKCM_00061

250. Tetracycline transport via diffusion (extracellular to periplasm)
   tetracycline zwitterion [extracellular space] <=> tetracycline zwitterion [periplasm]
   Genes: OOACHKCM_00764 or OOACHKCM_00061 or OOACHKCM_01214 or OOACHKCM_02088

251. Chloramphenicol transport via diffusion (extracellular to periplasm)
   chloramphenicol [extracellular space] <=> chloramphenicol [periplasm]
   Genes: OOACHKCM_02088 or OOACHKCM_00764 or OOACHKCM_01214 or OOACHKCM_00061

252. L-alanyl-L-glutamate transport via diffusion (extracellular to periplasm)
   L-alanyl-L-glutamate(1-) [extracellular space] <=> L-alanyl-L-glutamate(1-) [periplasm]
   Genes: OOACHKCM_01214 or OOACHKCM_00061 or OOACHKCM_00764 or OOACHKCM_02088

253. selenite transport via diffusion (extracellular to periplasm)
   selenite(2-) [extracellular space] <=> selenite(2-) [periplasm]
   Genes: OOACHKCM_01214 or OOACHKCM_00764 or OOACHKCM_02088 or OOACHKCM_00061

254. D-tartrate transport via diffusion (extracellular to periplasm)
   D-tartrate(2-) [extracellular space] <=> D-tartrate(2-) [periplasm]
   Genes: OOACHKCM_01214 or OOACHKCM_02088 or OOACHKCM_00061 or OOACHKCM_00764

255. Biotin transport via diffusion (extracellular to periplasm)
   biotinate [extracellular space] <=> biotinate [periplasm]
   Genes: OOACHKCM_02088 or OOACHKCM_01214 or OOACHKCM_00061 or OOACHKCM_00764

256. arbutin transport via diffusion (extracellular to periplasm)
   hydroquinone O-beta-D-glucopyranoside [extracellular space] => hydroquinone O-beta-D-glucopyranoside [periplasm]
   Genes: OOACHKCM_02088 or OOACHKCM_00764 or OOACHKCM_01214 or OOACHKCM_00061

257. pyridoxal transport via diffusion (extracellular)
   pyridoxal [extracellular space] <=> pyridoxal [periplasm]
   Genes: OOACHKCM_02088 or OOACHKCM_00764 or OOACHKCM_01214 or OOACHKCM_00061

258. pyridoxine transport via diffusion (extracellular)
   pyridoxine [extracellular space] <=> pyridoxine [periplasm]
   Genes: OOACHKCM_02088 or OOACHKCM_00764 or OOACHKCM_01214 or OOACHKCM_00061

259. D-xylonate transport via diffusion (extracellular)
   D-xylonate [extracellular space] <=> D-xylonate [periplasm]
   Genes: OOACHKCM_01214 or OOACHKCM_00764 or OOACHKCM_02088

260. pyridoxamine transport via diffusion (extracellular)
   pyridoxaminium(1+) [extracellular space] <=> pyridoxaminium(1+) [periplasm]
   Genes: OOACHKCM_02088 or OOACHKCM_00764 or OOACHKCM_01214 or OOACHKCM_00061

261. Pseudouridine transport via diffusion (extracellular to periplasm)
   pseudouridine [extracellular space] <=> pseudouridine [periplasm]
   Genes: OOACHKCM_00764 or OOACHKCM_01214 or OOACHKCM_02088 or OOACHKCM_00061

262. chitobiose transport via diffusion (extracellular to periplasm)
   N,N'-diacetylchitobiose [extracellular space] <=> N,N'-diacetylchitobiose [periplasm]
   Genes: OOACHKCM_02088 or OOACHKCM_00764 or OOACHKCM_01214 or OOACHKCM_00061 or OOACHKCM_00476

263. D-carnitine transport via diffusion (extracellular to periplasm)
   (S)-carnitine [extracellular space] <=> (S)-carnitine [periplasm]
   Genes: OOACHKCM_01214 or OOACHKCM_02088 or OOACHKCM_00061 or OOACHKCM_00764

264. Cellobiose transport via diffusion (extracellular to periplasm)
   cellobiose [extracellular space] <=> cellobiose [periplasm]
   Genes: OOACHKCM_00061 or OOACHKCM_01214 or OOACHKCM_00764 or OOACHKCM_02088

265. uric acid transport
   7H-purine-2,6,8-triol [extracellular space] <=> 7H-purine-2,6,8-triol [periplasm]
   Genes: OOACHKCM_02088 or OOACHKCM_00061 or OOACHKCM_00764 or OOACHKCM_01214

266. Fluoride transport via diffusion
   fluoride [periplasm] <=> fluoride [extracellular space]
   Genes: OOACHKCM_00061 or OOACHKCM_00764 or OOACHKCM_02088 or OOACHKCM_01214

267. L cystine transport via diffusion extracellular to periplasm
   L-cystine [extracellular space] <=> L-cystine [periplasm]
   Genes: OOACHKCM_00764 or OOACHKCM_00061 or OOACHKCM_01214 or OOACHKCM_02088

268. Quinate transport via diffusion (extracellular to periplasm)
   (-)-quinic acid [extracellular space] <=> (-)-quinic acid [periplasm]
   Genes: OOACHKCM_02088 or OOACHKCM_01214 or OOACHKCM_00061 or OOACHKCM_00764

Subsystem: Transport, Outer Membrane Porin